Path2Models BMID000000140465: Butirosin and neomycin biosynthesis
Organism: Aggregatibacter aphrophilus (strain NJ8700)
1 reaction and 1 gene.
The model assigns no subsystems; reactions are grouped by the KEGG pathway of their KEGG reaction, so a group may be only a fragment of its pathway. Arrows are two-way because the pipeline did not curate directions.

1. FMNH2:NADP+ oxidoreductase, EC 1.5.1.-, 1.5.1.29, 1.5.1.38, 1.5.1.39
   2 H(+) + flavin mononucleotide + NADPH ⇌ FMNH2 + NADP(+)  (intracellular)
   Genes: MetaCyc_GHVL_2232_MONOMER